One subsystem of Subdoligranulum_variabile_DSM_15176_kbase_refined (hzauzqy/Exogenous-Nutrients), a genome-scale metabolic model of Subdoligranulum variabile DSM 15176: 8 reactions and 6 genes.

- apoprotein + CoA -> acyl carrier protein + H+ + adenosine 3,5-bismonophosphate(4-) in the cytosol. acyl-carrier protein synthase (EC 2.7.8.7), encoded by Subdoligranulum_variabile_DSM_15176.fna_assembly.RAST.CDS.2050.
- ATP + (R)-Pantothenate -> D-4-Phosphopantothenate + ADP + H+ in the cytosol. Pantothenate Kinase (EC 2.7.1.33), encoded by Subdoligranulum_variabile_DSM_15176.fna_assembly.RAST.CDS.2308 or Subdoligranulum_variabile_DSM_15176.fna_assembly.RAST.CDS.593.
- D-4-Phosphopantothenate + ATP + L-cysteine -> N-((R)-4-Phosphopantothenoyl)-L-cysteine + AMP + H+ + Diphosphate in the cytosol. Phosphopantothenate-Cysteine Ligase (EC 6.3.2, 6.3.2.5), encoded by Subdoligranulum_variabile_DSM_15176.fna_assembly.RAST.CDS.2307.
- N-((R)-4-Phosphopantothenoyl)-L-cysteine + H+ -> CO2 + Pantetheine 4-phosphate in the cytosol. Phosphopantothenoylcysteine Decarboxylase (EC 4.1.1.36), encoded by Subdoligranulum_variabile_DSM_15176.fna_assembly.RAST.CDS.2307.
- ATP + H+ + Pantetheine 4-phosphate -> Dephospho-CoA + Diphosphate in the cytosol. Phosphopantetheine Adenylyltransferase (Ec 2.7.7.3), encoded by Subdoligranulum_variabile_DSM_15176.fna_assembly.RAST.CDS.1218.
- ATP + Dephospho-CoA -> ADP + CoA + H+ in the cytosol. Dephospho Coenzyme A Kinase (EC 2.7.1.24), encoded by Subdoligranulum_variabile_DSM_15176.fna_assembly.RAST.CDS.1808.
- ATP + pantetheine <-> ADP + H+ + Pantetheine 4-phosphate in the cytosol. ATP:Pantothenate 4-Phosphotransferase, encoded by Subdoligranulum_variabile_DSM_15176.fna_assembly.RAST.CDS.2308 or Subdoligranulum_variabile_DSM_15176.fna_assembly.RAST.CDS.593.
- D-4-Phosphopantothenate + CTP + L-cysteine -> N-((R)-4-Phosphopantothenoyl)-L-cysteine + CMP + H+ + Diphosphate in the cytosol. (R)-4-Phosphopantothenate:L-Cysteine Ligase Ec:6.3.2.5, encoded by Subdoligranulum_variabile_DSM_15176.fna_assembly.RAST.CDS.2307.

Genes: Subdoligranulum_variabile_DSM_15176.fna_assembly.RAST.CDS.2050, Subdoligranulum_variabile_DSM_15176.fna_assembly.RAST.CDS.1808, Subdoligranulum_variabile_DSM_15176.fna_assembly.RAST.CDS.2308, Subdoligranulum_variabile_DSM_15176.fna_assembly.RAST.CDS.593, Subdoligranulum_variabile_DSM_15176.fna_assembly.RAST.CDS.2307, Subdoligranulum_variabile_DSM_15176.fna_assembly.RAST.CDS.1218

Subsystem: CoA synthesis